# Metabolic pathways - Xylella fastidiosa MUL0034 (part 4 of 5)
KEGG pathway xfl01100
Organism: Xylella fastidiosa MUL0034 (Prokaryotes > Bacteria > other Gammaproteobacteria > Xylella)
The steps and any description are KEGG's general ones. This genome's genes are matched to them by orthology.
Only part of this genome's gene assignments is listed here.

## C1-unit interconversion, prokaryotes (module M00140, partly present)
Step 3: 5,10-Methenyltetrahydrofolate <=> 10-Formyltetrahydrofolate. 5,10-Methenyltetrahydrofolate + H2O <=> 10-Formyltetrahydrofolate + H+ (R01655, EC 3.5.4.9). Catalysed by methylenetetrahydrofolate dehydrogenase (NADP+) / methenyltetrahydrofolate cyclohydrolase: P303_06985.
Step 4: 10-Formyltetrahydrofolate <=> Tetrahydrofolate. Reaction R00943.

## Isoleucine biosynthesis, pyruvate => 2-oxobutanoate (module M00535, partly present)
Step 1: Pyruvate <=> (R)-2-Methylmalate. Reaction R07399.
Step 2: (R)-2-Methylmalate <=> 2-Methylmaleate. (R)-2-Methylmalate <=> 2-Methylmaleate + H2O (R03896, EC 4.2.1.35). Catalysed by 3-isopropylmalate/(R)-2-methylmalate dehydratase large subunit: P303_06710; 3-isopropylmalate/(R)-2-methylmalate dehydratase small subunit: P303_06705.
Step 3: 2-Methylmaleate <=> D-erythro-3-Methylmalate. 2-Methylmaleate + H2O <=> D-erythro-3-Methylmalate (R03898, EC 4.2.1.35). Catalysed by 3-isopropylmalate/(R)-2-methylmalate dehydratase large subunit: P303_06710; 3-isopropylmalate/(R)-2-methylmalate dehydratase small subunit: P303_06705.
Step 4: D-erythro-3-Methylmalate <=> 2-Oxobutanoate. 2-Oxobutanoate + CO2 + NADH + H+ <=> D-erythro-3-Methylmalate + NAD+ (R00994, EC 1.1.1.85). Catalysed by 3-isopropylmalate dehydrogenase: P303_06700.

## Thiamine salvage pathway, HMP/HET => TMP (module M00899, partly present)
Step 1: 5-(2-Hydroxyethyl)-4-methylthiazole <=> 4-Methyl-5-(2-phosphooxyethyl)thiazole. Reaction R04448.
Step 2: New starting compound: 4-Amino-5-hydroxymethyl-2-methylpyrimidine <=> 4-Amino-2-methyl-5-(phosphooxymethyl)pyrimidine. ATP + 4-Amino-5-hydroxymethyl-2-methylpyrimidine <=> ADP + 4-Amino-2-methyl-5-(phosphooxymethyl)pyrimidine (R03471, EC 2.7.1.49). Catalysed by hydroxymethylpyrimidine/phosphomethylpyrimidine kinase: P303_07425.
Step 3: 4-Amino-2-methyl-5-(phosphooxymethyl)pyrimidine <=> 4-Amino-5-hydroxymethyl-2-methylpyrimidine diphosphate. Reaction R04509 (P303_07425), as in step 7 of module M00127.
Step 4: 4-Amino-5-hydroxymethyl-2-methylpyrimidine diphosphate + 4-Methyl-5-(2-phosphooxyethyl)thiazole <=> Thiamin monophosphate. 4-Amino-5-hydroxymethyl-2-methylpyrimidine diphosphate + 4-Methyl-5-(2-phosphooxyethyl)thiazole <=> Diphosphate + Thiamin monophosphate (R03223, EC 2.5.1.3). Catalysed by thiamine-phosphate pyrophosphorylase: P303_08555.

## Serine biosynthesis, glycerate-3P => serine (module M00020, partly present)
Step 1: 3-Phospho-D-glycerate <=> 3-Phosphonooxypyruvate. 3-Phospho-D-glycerate + NAD+ <=> 3-Phosphonooxypyruvate + NADH + H+ (R01513, EC 1.1.1.95). Catalysed by D-3-phosphoglycerate dehydrogenase / 2-oxoglutarate reductase: P303_05950.
Step 2: 3-Phosphonooxypyruvate <=> O-Phospho-L-serine. O-Phospho-L-serine + 2-Oxoglutarate <=> 3-Phosphonooxypyruvate + L-Glutamate (R04173, EC 2.6.1.52). Catalysed by phosphoserine aminotransferase: P303_06505.
Step 3: O-Phospho-L-serine <=> L-Serine. Reaction R00582.

## C10-C20 isoprenoid biosynthesis, bacteria (module M00364, partly present)
Step 1: Dimethylallyl diphosphate + Isopentenyl diphosphate <=> Geranyl diphosphate. Dimethylallyl diphosphate + Isopentenyl diphosphate <=> Diphosphate + Geranyl diphosphate (R01658, EC 2.5.1.1). Catalysed by farnesyl diphosphate synthase: P303_07305.
Step 2: Geranyl diphosphate + Isopentenyl diphosphate <=> trans,trans-Farnesyl diphosphate. Geranyl diphosphate + Isopentenyl diphosphate <=> Diphosphate + trans,trans-Farnesyl diphosphate (R02003, EC 2.5.1.10). Catalysed by farnesyl diphosphate synthase: P303_07305.
Step 3: trans,trans-Farnesyl diphosphate + Isopentenyl diphosphate <=> Geranylgeranyl diphosphate. Reaction R02061.

## Proline biosynthesis, glutamate => proline (module M00015, partly present)
Step 1: L-Glutamate <=> L-Glutamyl 5-phosphate. ATP + L-Glutamate <=> ADP + L-Glutamyl 5-phosphate (R00239, EC 2.7.2.11). Catalysed by glutamate 5-kinase: P303_00915.
Step 2: L-Glutamyl 5-phosphate <=> L-Glutamate 5-semialdehyde. Reaction R03313.
Step 3: L-Glutamate 5-semialdehyde <=> (S)-1-Pyrroline-5-carboxylate. L-Glutamate 5-semialdehyde <=> (S)-1-Pyrroline-5-carboxylate + H2O (R03314). Non-enzymatic.
Step 4: (S)-1-Pyrroline-5-carboxylate <=> L-Proline. L-Proline + NADP+ <=> (S)-1-Pyrroline-5-carboxylate + NADPH + H+ (R01251, EC 1.5.1.2). Catalysed by pyrroline-5-carboxylate reductase: P303_12185.

## Acylglycerol degradation (module M00098, partly present)
Step 1: Triacylglycerol <=> 1,2-Diacyl-sn-glycerol. Triacylglycerol + H2O <=> 1,2-Diacyl-sn-glycerol + Fatty acid (R02250, EC 3.1.1.3). Catalysed by triacylglycerol lipase: P303_01810.
Step 2: 1,2-Diacyl-sn-glycerol <=> 1-Acylglycerol. 1,2-Diacyl-sn-glycerol + H2O <=> 1-Acylglycerol + Fatty acid (R02687, EC 3.1.1.3). Catalysed by triacylglycerol lipase: P303_01810.
Step 3: 1-Acylglycerol <=> Glycerol. Reaction R01351.

## Guanine ribonucleotide degradation, GMP => Urate (module M00959, partly present)
Step 1: GMP <=> Guanosine. GMP + H2O <=> Guanosine + Orthophosphate (R01227, EC 3.1.3.5). Catalysed by 5'-nucleotidase: P303_03910; 5'/3'-nucleotidase: surE.
Step 2: Guanosine <=> Guanine. Guanosine + Orthophosphate <=> Guanine + alpha-D-Ribose 1-phosphate (R02147, EC 2.4.2.1). Catalysed by purine-nucleoside/S-methyl-5'-thioadenosine phosphorylase / adenosine deaminase: P303_10110.
Step 3: Guanine <=> Xanthine. Reaction R01676.
Step 4: Xanthine <=> Urate. Reaction R02103 or R02107.

## UDP-GalNAcA biosynthesis, UDP-GlcNAc => UDP-GalNAcA (module M01036, partly present)
Step 1: UDP-N-acetyl-alpha-D-glucosamine <=> UDP-N-acetyl-2-amino-2-deoxy-D-glucuronate. UDP-N-acetyl-alpha-D-glucosamine + 2 NAD+ + H2O <=> UDP-N-acetyl-2-amino-2-deoxy-D-glucuronate + 2 NADH + 2 H+ (R00421, EC 1.1.1.136). Catalysed by UDP-N-acetyl-D-glucosamine/UDP-N-acetyl-D-galactosamine dehydrogenase: P303_01825.
Step 2: UDP-N-acetyl-2-amino-2-deoxy-D-glucuronate <=> UDP-N-acetyl-D-galactosaminuronic acid. Reaction R08706.
Step 3: From the substrate of step 1: UDP-N-acetyl-alpha-D-glucosamine <=> UDP-N-acetyl-D-galactosamine. Reaction R00418.
Step 4: UDP-N-acetyl-D-galactosamine <=> UDP-N-acetyl-D-galactosaminuronic acid. UDP-N-acetyl-D-galactosamine + 2 NAD+ + H2O <=> UDP-N-acetyl-D-galactosaminuronic acid + 2 NADH + 2 H+ (R06894, EC 1.1.1.-). Catalysed by UDP-N-acetyl-D-glucosamine/UDP-N-acetyl-D-galactosamine dehydrogenase: P303_01825.

## Further reactions
Pyruvate <=> Phosphoenolpyruvate. ATP + Pyruvate + H2O <=> AMP + Phosphoenolpyruvate + Orthophosphate (R00199, EC 2.7.9.2). Catalysed by pyruvate, water dikinase: P303_02160.
Acetoacetyl-CoA <=> (R)-3-Hydroxybutanoyl-CoA. (R)-3-Hydroxybutanoyl-CoA + NADP+ <=> Acetoacetyl-CoA + NADPH + H+ (R01977, EC 1.1.1.36). Catalysed by acetoacetyl-CoA reductase: P303_10495.
2-Oxoglutarate <=> L-Glutamate. L-Glutamate + NADP+ + H2O <=> 2-Oxoglutarate + Ammonia + NADPH + H+ (R00248, EC 1.4.1.13). Catalysed by glutamate synthase (NADPH) large chain: gltB (P303_12190); glutamate synthase (NADPH) small chain: P303_12195.
D-Erythrose 4-phosphate + Glycerone phosphate <=> Sedoheptulose 1,7-bisphosphate. Sedoheptulose 1,7-bisphosphate <=> Glycerone phosphate + D-Erythrose 4-phosphate (R01829, EC 4.1.2.13). Catalysed by fructose-bisphosphate aldolase, class I: P303_00625.
Demethylmenaquinol <=> Menaquinol. Demethylmenaquinol + S-Adenosyl-L-methionine <=> Menaquinol + S-Adenosyl-L-homocysteine (R09736, EC 2.1.1.163). Catalysed by demethylmenaquinone methyltransferase / 2-methoxy-6-polyprenyl-1,4-benzoquinol methylase: ubiE.
trans-Cinnamate <=> cis-3-(3-Carboxyethenyl)-3,5-cyclohexadiene-1,2-diol. trans-Cinnamate + Oxygen + NADH + H+ <=> cis-3-(3-Carboxyethenyl)-3,5-cyclohexadiene-1,2-diol + NAD+ (R06783, EC 1.14.12.19). Catalysed by 3-phenylpropionate/trans-cinnamate dioxygenase ferredoxin component: P303_03380.
Coproporphyrin III <=> Fe-coproporphyrin III. Fe-coproporphyrin III + 2 H+ <=> Coproporphyrin III + Fe2+ (R11329, EC 4.99.1.9). Catalysed by protoporphyrin/coproporphyrin ferrochelatase: P303_07650.
Deamino-NAD+ <=> NAD+. ATP + Deamino-NAD+ + L-Glutamine + H2O <=> AMP + Diphosphate + NAD+ + L-Glutamate (R00257, EC 6.3.5.1). Catalysed by NAD+ synthase (glutamine-hydrolysing): P303_04380.
L-Leucine <=> 4-Methyl-2-oxopentanoate. L-Leucine + 2-Oxoglutarate <=> 4-Methyl-2-oxopentanoate + L-Glutamate (R01090, EC 2.6.1.42). Catalysed by branched-chain amino acid aminotransferase: P303_04195.
Pyruvate <=> L-Alanine. L-Alanine + 2-Oxoglutarate <=> Pyruvate + L-Glutamate (R00258, EC 2.6.1.2). Catalysed by alanine-synthesizing transaminase: P303_06795.
Indoleglycerol phosphate <=> Indole. Indoleglycerol phosphate <=> Indole + D-Glyceraldehyde 3-phosphate (R02340, EC 4.2.1.20). Catalysed by tryptophan synthase alpha chain: trpA; tryptophan synthase beta chain: P303_02655.
Acetate <=> Acetyl-CoA. ATP + Acetate + CoA <=> AMP + Diphosphate + Acetyl-CoA (R00235, EC 6.2.1.1). Catalysed by acetyl-CoA synthetase: P303_06170.
L-Gulonate <=> L-Gulono-1,4-lactone. L-Gulono-1,4-lactone + H2O <=> L-Gulonate (R02933, EC 3.1.1.17). Catalysed by gluconolactonase: P303_02300.
5,10-Methylenetetrahydrofolate <=> 5-Methyltetrahydrofolate. 5-Methyltetrahydrofolate + NAD+ <=> 5,10-Methylenetetrahydrofolate + NADH + H+ (R07168, EC 1.5.1.54). Catalysed by methylenetetrahydrofolate reductase (NADH): P303_01535.
Thiamin monophosphate <=> Thiamine. Thiamin monophosphate + H2O <=> Thiamine + Orthophosphate (R02135, EC 3.1.3.1, 3.1.3.100). Catalysed by alkaline phosphatase: P303_07320; ribosome biogenesis GTPase / thiamine phosphate phosphatase: P303_07705.
L-Threonine <=> 2-Oxobutanoate. L-Threonine <=> 2-Oxobutanoate + Ammonia (R00996, EC 4.3.1.19). Catalysed by threonine dehydratase: P303_09145.
(Gal)1 (GlcNAc)2 (S)1 <=> (Gal)1 (GlcNAc)1 (S)1. G13074 + H2O <=> G01391 + N-Acetyl-D-glucosamine (R07809, EC 3.2.1.52). Catalysed by hexosaminidase: P303_00720.
(Gal)1 (GlcNAc)2 (S)2 <=> (Gal)1 (GlcNAc)1 (S)1. G13073 + H2O <=> G01391 + N-Acetyl-D-glucosamine 6-sulfate (R07810, EC 3.2.1.52). Catalysed by hexosaminidase: P303_00720.
7,8-Dihydroneopterin 3'-triphosphate <=> 6-Pyruvoyltetrahydropterin. 7,8-Dihydroneopterin 3'-triphosphate <=> 6-Pyruvoyltetrahydropterin + Triphosphate (R04286, EC 4.2.3.12). Catalysed by 6-pyruvoyltetrahydropterin/6-carboxytetrahydropterin synthase: P303_11105.
Ammonia <=> L-Glutamine. ATP + L-Glutamate + Ammonia <=> ADP + Orthophosphate + L-Glutamine (R00253, EC 6.3.1.2). Catalysed by glutamine synthetase: glnA (P303_05055).
(2R)-3-Sulfolactate <=> 3-Sulfopyruvate. (2R)-3-Sulfolactate + NAD+ <=> 3-Sulfopyruvate + NADH + H+ (R07136, EC 1.1.1.37). Catalysed by malate dehydrogenase: P303_01950.
N-Acetylornithine <=> L-Ornithine. N-Acetylornithine + H2O <=> Acetate + L-Ornithine (R00669, EC 3.5.1.16). Catalysed by acetylornithine deacetylase: P303_00895.
L-Arginine <=> L-Ornithine + Urea. L-Arginine + H2O <=> L-Ornithine + Urea (R00551, EC 3.5.3.1). Catalysed by arginase: P303_02120.
Iminoaspartate <=> Quinolinate. Quinolinate + 2 H2O + Orthophosphate <=> Iminoaspartate + Glycerone phosphate (R04292, EC 2.5.1.72). Catalysed by quinolinate synthase: P303_04560.
1-Dephospho-KDO2-lipid A <=> 1-PEtN-KDO2-lipid A. Phosphatidylethanolamine + 1-Dephospho-KDO2-lipid A <=> Diacylglycerol + 1-PEtN-KDO2-lipid A (R12202, EC 2.7.8.43). Catalysed by lipid A ethanolaminephosphotransferase: P303_08565.
L-Serine <=> Pyruvate. L-Serine <=> Pyruvate + Ammonia (R00220, EC 4.3.1.19). Catalysed by threonine dehydratase: P303_09145.
8-Amino-7-(carboxyamino)nonanoate <=> Dethiobiotin. 8-Amino-7-(carboxyamino)nonanoate + ATP <=> Dethiobiotin + ADP + Orthophosphate (R12934, EC 6.3.3.3). Catalysed by dethiobiotin synthetase: P303_07215.
1D-myo-Inositol 3-phosphate <=> myo-Inositol. 1D-myo-Inositol 3-phosphate + H2O <=> myo-Inositol + Orthophosphate (R01187, EC 3.1.3.25). Catalysed by myo-inositol-1(or 4)-monophosphatase: P303_07210.
L-Arginine <=> Agmatine. L-Arginine <=> Agmatine + CO2 (R00566, EC 4.1.1.19). Catalysed by arginine decarboxylase: P303_11345.
(S)-Malate <=> Pyruvate + CO2. (S)-Malate + NADP+ <=> Pyruvate + CO2 + NADPH + H+ (R00216, EC 1.1.1.40). Catalysed by malate dehydrogenase (oxaloacetate-decarboxylating)(NADP+): P303_10440.
sn-Glycerol 3-phosphate <=> 1-Acyl-sn-glycerol 3-phosphate. sn-Glycerol 3-phosphate + Acyl-CoA <=> 1-Acyl-sn-glycerol 3-phosphate + CoA (R00851, EC 2.3.1.15). Catalysed by glycerol-3-phosphate O-acyltransferase: P303_01035.
(S)-1-Pyrroline-5-carboxylate <=> L-Proline. L-Proline + NAD+ <=> (S)-1-Pyrroline-5-carboxylate + NADH + H+ (R01248, EC 1.5.1.2). Catalysed by pyrroline-5-carboxylate reductase: P303_12185.
Prephenate <=> L-Arogenate. Oxaloacetate + L-Arogenate <=> L-Aspartate + Prephenate (R01731, EC 2.6.1.57). Catalysed by aromatic-amino-acid transaminase: P303_11815.
Pectate <=> Digalacturonate. Pectate + H2O <=> Digalacturonate + Pectate (R02360, EC 3.2.1.15). Catalysed by polygalacturonase: P303_07170.
L-Arogenate <=> L-Phenylalanine. L-Arogenate <=> L-Phenylalanine + H2O + CO2 (R00691, EC 4.2.1.51). Catalysed by chorismate mutase / prephenate dehydratase: P303_06500.
UDP-glucuronate <=> UDP-D-xylose. UDP-glucuronate <=> UDP-D-xylose + CO2 (R01384, EC 4.1.1.35). Catalysed by UDP-glucuronate decarboxylase: P303_07470.
O-Acetyl-L-serine + Hydrogen sulfide <=> L-Cysteine. O-Acetyl-L-serine + Hydrogen sulfide <=> L-Cysteine + Acetate (R00897, EC 2.5.1.47). Catalysed by cysteine synthase: P303_00645, P303_11425.
D-Glucose 1-phosphate <=> D-Glucose 6-phosphate (R08639, EC 5.4.2.2). Catalysed by phosphomannomutase / phosphoglucomutase: P303_10770, P303_11310.
Hexadecanoic acid <=> Palmitoyl-CoA. ATP + Hexadecanoic acid + CoA <=> AMP + Palmitoyl-CoA + Diphosphate (R01280, EC 6.2.1.3). Catalysed by long-chain-fatty-acid---CoA ligase: P303_10655.
Ubiquinone + NADH + H+ => Ubiquinol + NAD+. Ubiquinone + NADH + H+ + 4 H+ <=> Ubiquinol + NAD+ + 4 H+ (R11945, EC 7.1.1.2). Catalysed by NADH-quinone oxidoreductase subunit A: P303_10565; NADH-quinone oxidoreductase subunit B: P303_10560; NADH-quinone oxidoreductase subunit C: P303_10555; NADH-quinone oxidoreductase subunit D: P303_10550; NADH-quinone oxidoreductase subunit E: P303_10545; NADH-quinone oxidoreductase subunit F: P303_10540; NADH-quinone oxidoreductase subunit G: P303_10535; NADH-quinone oxidoreductase subunit H: P303_10530; NADH-quinone oxidoreductase subunit I: P303_10525; NADH-quinone oxidoreductase subunit J: P303_10520; NADH-quinone oxidoreductase subunit K: P303_10515; NADH-quinone oxidoreductase subunit L: P303_10510; NADH-quinone oxidoreductase subunit M: P303_10505; NADH-quinone oxidoreductase subunit N: P303_10500.
D-Ribose 5-phosphate <=> 5-Phospho-alpha-D-ribose 1-diphosphate. ATP + D-Ribose 5-phosphate <=> AMP + 5-Phospho-alpha-D-ribose 1-diphosphate (R01049, EC 2.7.6.1). Catalysed by ribose-phosphate pyrophosphokinase: P303_12455.
2-Oxoadipate <=> Glutaryl-CoA. 2-Oxoadipate + CoA + NAD+ <=> Glutaryl-CoA + CO2 + NADH + H+ (R01933, EC 1.2.1.-). Catalysed by dihydrolipoyl dehydrogenase: P303_00805, P303_03750; 2-oxoglutarate dehydrogenase E2 component (dihydrolipoamide succinyltransferase): P303_03760.
Malonyl-[acyl-carrier protein] + Hexadecanoyl-[acp] <=> 3-Oxostearoyl-[acp]. Hexadecanoyl-[acp] + Malonyl-[acyl-carrier protein] <=> 3-Oxostearoyl-[acp] + Acyl-carrier protein + CO2 (R07762, EC 2.3.1.179, 2.3.1.41). Catalysed by 3-oxoacyl-[acyl-carrier-protein] synthase I: P303_05335; 3-oxoacyl-[acyl-carrier-protein] synthase II: P303_07250.
3-Oxostearoyl-[acp] <=> (3R)-3-Hydroxyoctadecanoyl-[acyl-carrier protein]. 3-Oxostearoyl-[acp] + NADPH + H+ <=> (3R)-3-Hydroxyoctadecanoyl-[acyl-carrier protein] + NADP+ (R07763, EC 1.1.1.100). Catalysed by 3-oxoacyl-[acyl-carrier protein] reductase: P303_07260, P303_11200.
(3R)-3-Hydroxyoctadecanoyl-[acyl-carrier protein] <=> (2E)-Octadecenoyl-[acp]. (3R)-3-Hydroxyoctadecanoyl-[acyl-carrier protein] <=> (2E)-Octadecenoyl-[acp] + H2O (R07764, EC 2.3.1.-, 4.2.1.-). Catalysed by 3-hydroxyacyl-[acyl-carrier-protein] dehydratase: P303_00405, P303_01085.
Pantetheine 4'-phosphate <=> Dephospho-CoA. Dephospho-CoA + H2O <=> Pantetheine 4'-phosphate + AMP (R03036, EC 3.6.1.9). Catalysed by nucleoside triphosphate diphosphatase: P303_11135.
Crotonoyl-CoA <=> Butanoyl-CoA. Butanoyl-CoA + NAD+ <=> Crotonoyl-CoA + NADH + H+ (R01171, EC 1.3.1.44). Catalysed by enoyl-[acyl-carrier protein] reductase / trans-2-enoyl-CoA reductase (NAD+): P303_09075.
L-Glutamate <=> L-Glutamine. L-Glutamine + H2O <=> L-Glutamate + Ammonia (R00256, EC 6.3.5.5). Catalysed by carbamoyl-phosphate synthase large subunit: carB; carbamoyl-phosphate synthase small subunit: P303_01460.
2-Oxoglutaramate <=> 2-Oxoglutarate. 2-Oxoglutaramate + H2O <=> 2-Oxoglutarate + Ammonia (R00269, EC 3.5.1.3). Catalysed by omega-amidase: P303_07105.
2-Oxoglutarate <=> L-Glutamate. 2 L-Glutamate + NADP+ <=> L-Glutamine + 2-Oxoglutarate + NADPH + H+ (R00114, EC 1.4.1.13). Catalysed by glutamate synthase (NADPH) large chain: gltB; glutamate synthase (NADPH) small chain: P303_12195.
2-Oxoglutarate <=> L-Glutamate. L-Glutamate + NAD+ + H2O <=> 2-Oxoglutarate + Ammonia + NADH + H+ (R00243, EC 1.4.1.2). Catalysed by glutamate dehydrogenase: P303_03900.
Acetate <=> Acetyl adenylate. ATP + Acetate <=> Diphosphate + Acetyl adenylate (R00316, EC 6.2.1.1). Catalysed by acetyl-CoA synthetase: P303_06170.
Acetyl adenylate <=> Acetyl-CoA. Acetyl adenylate + CoA <=> AMP + Acetyl-CoA (R00236, EC 6.2.1.1). Catalysed by acetyl-CoA synthetase: P303_06170.
Pyruvate <=> Acetyl-CoA. Pyruvate + CoA + NAD+ <=> Acetyl-CoA + CO2 + NADH + H+ (R00209, EC 1.2.1.104). Catalysed by pyruvate dehydrogenase E1 component: aceE (P303_07270); dihydrolipoyl dehydrogenase: P303_00805, P303_03750; pyruvate dehydrogenase E2 component (dihydrolipoyllysine-residue acetyltransferase): P303_00810.
D-Alanine <=> D-Alanyl-D-alanine. ATP + 2 D-Alanine <=> ADP + Orthophosphate + D-Alanyl-D-alanine (R01150, EC 6.3.2.4). Catalysed by D-alanine-D-alanine ligase: P303_00515.
Phosphoenolpyruvate <=> Pyruvate. Nucleoside triphosphate + Pyruvate <=> NDP + Phosphoenolpyruvate (R02320, EC 2.7.1.40). Catalysed by pyruvate kinase: P303_00615.
2-Oxoglutarate <=> Succinyl-CoA. 2-Oxoglutarate + CoA + NAD+ <=> Succinyl-CoA + CO2 + NADH + H+ (R08549, EC 1.2.1.105). Catalysed by 2-oxoglutarate dehydrogenase E1 component: P303_03765; dihydrolipoyl dehydrogenase: P303_00805, P303_03750; 2-oxoglutarate dehydrogenase E2 component (dihydrolipoamide succinyltransferase): P303_03760.
5'-Methylthioadenosine <=> 5'-S-Methyl-5'-thioinosine. 5'-Methylthioadenosine + H2O <=> 5'-S-Methyl-5'-thioinosine + Ammonia (R09660, EC 3.5.4.31). Catalysed by 5-methylthioadenosine/S-adenosylhomocysteine deaminase: P303_07190.
5'-S-Methyl-5'-thioinosine <=> S-Methyl-5-thio-D-ribose 1-phosphate. 5'-S-Methyl-5'-thioinosine + Orthophosphate <=> Hypoxanthine + S-Methyl-5-thio-D-ribose 1-phosphate (R09668, EC 2.4.2.44). Catalysed by 5'-methylthioinosine phosphorylase: P303_06620.
D-Phenylalanine <=> Phenylpyruvate. D-Phenylalanine + H2O + Quinone <=> Phenylpyruvate + Ammonia + Hydroquinone (R01374, EC 1.4.5.1). Catalysed by D-amino-acid dehydrogenase: P303_00735.
L-Phenylalanine <=> 2-Phenylacetamide. L-Phenylalanine + Oxygen <=> 2-Phenylacetamide + CO2 (R00698, EC 1.11.1.21). Catalysed by catalase-peroxidase: P303_06070.
Mandelonitrile <=> Prunasin. Prunasin + H2O <=> Mandelonitrile + D-Glucose (R02558, EC 3.2.1.21). Catalysed by beta-glucosidase: P303_00710, P303_08280.
Prunasin <=> Amygdalin. Prunasin + D-Glucose <=> Amygdalin + H2O (R02985, EC 3.2.1.21). Catalysed by beta-glucosidase: P303_00710, P303_08280.
Quercetin <=> Isoquercitrin. Isoquercitrin + H2O <=> Quercetin + beta-D-Glucose (R13065, EC 3.2.1.21). Catalysed by beta-glucosidase: P303_00710, P303_08280.
4-Coumaryl alcohol <=> p-Hydroxyphenyl lignin (R04007, EC 1.11.1.21). Catalysed by catalase-peroxidase: P303_06070.
Coniferyl alcohol <=> Guaiacyl lignin (R02596, EC 1.11.1.21). Catalysed by catalase-peroxidase: P303_06070.
Sinapyl alcohol <=> Syringyl lignin (R03919, EC 1.11.1.21). Catalysed by catalase-peroxidase: P303_06070.
Itaconate <=> Itaconyl-CoA. ATP + Itaconate + CoA <=> ADP + Orthophosphate + Itaconyl-CoA (R02404, EC 6.2.1.5). Catalysed by succinyl-CoA synthetase alpha subunit: P303_12905; succinyl-CoA synthetase beta subunit: sucC.
D-Fructose 6-phosphate <=> D-Fructose 1,6-bisphosphate. Diphosphate + D-Fructose 6-phosphate <=> Orthophosphate + D-Fructose 1,6-bisphosphate (R00764, EC 2.7.1.90). Catalysed by ATP-dependent phosphofructokinase / diphosphate-dependent phosphofructokinase: P303_10720.
GTP <=> GMP. GTP + H2O <=> GMP + Diphosphate (R00426, EC 3.6.1.9). Catalysed by nucleoside triphosphate diphosphatase: P303_11135.
GTP <=> Guanosine 3'-diphosphate 5'-triphosphate. ATP + GTP <=> AMP + Guanosine 3'-diphosphate 5'-triphosphate (R00429, EC 2.7.6.5). Catalysed by GTP pyrophosphokinase: P303_02380; GTP diphosphokinase / guanosine-3',5'-bis(diphosphate) 3'-diphosphatase: P303_08650.
Guanosine 3'-diphosphate 5'-triphosphate <=> Guanosine 3',5'-bis(diphosphate). Guanosine 3'-diphosphate 5'-triphosphate + H2O <=> Guanosine 3',5'-bis(diphosphate) + Orthophosphate (R03409, EC 3.6.1.11, 3.6.1.40). Catalysed by exopolyphosphatase / guanosine-5'-triphosphate,3'-diphosphate pyrophosphatase: P303_12700.
Guanosine 3',5'-bis(diphosphate) <=> GDP. Guanosine 3',5'-bis(diphosphate) + H2O <=> GDP + Diphosphate (R00336, EC 3.1.7.2). Catalysed by GTP diphosphokinase / guanosine-3',5'-bis(diphosphate) 3'-diphosphatase: P303_08650.
GDP <=> GTP. GTP + Pyruvate <=> GDP + Phosphoenolpyruvate (R00430, EC 2.7.1.40). Catalysed by pyruvate kinase: P303_00615.
GTP <=> 3',5'-Cyclic GMP. GTP <=> 3',5'-Cyclic GMP + Diphosphate (R00434, EC 4.6.1.1). Catalysed by adenylate cyclase: P303_06635.
Guanine <=> GMP. GMP + Diphosphate <=> Guanine + 5-Phospho-alpha-D-ribose 1-diphosphate (R01229, EC 2.4.2.8). Catalysed by hypoxanthine phosphoribosyltransferase: P303_06625.
Xanthine <=> Xanthosine 5'-phosphate. Xanthosine 5'-phosphate + Diphosphate <=> Xanthine + 5-Phospho-alpha-D-ribose 1-diphosphate (R02142, EC 2.4.2.8). Catalysed by hypoxanthine phosphoribosyltransferase: P303_06625.
Xanthosine 5'-phosphate <=> Xanthosine. Xanthosine 5'-phosphate + H2O <=> Xanthosine + Orthophosphate (R02719, EC 3.1.3.5). Catalysed by 5'-nucleotidase: P303_03910; 5'/3'-nucleotidase: surE.
dGTP <=> dGMP. dGTP + H2O <=> dGMP + Diphosphate (R01855, EC 3.6.1.-). Catalysed by XTP/dITP diphosphohydrolase: P303_03545.
Deoxyguanosine <=> dGMP. dGMP + H2O <=> Deoxyguanosine + Orthophosphate (R01968, EC 3.1.3.5). Catalysed by 5'-nucleotidase: P303_03910; 5'/3'-nucleotidase: surE.
Dihydrofolate <=> Folate. Dihydrofolate + NAD+ <=> Folate + NADH + H+ (R02235, EC 1.5.1.3). Catalysed by dihydrofolate reductase: P303_06530.
Folate <=> Tetrahydrofolate. Tetrahydrofolate + 2 NAD+ <=> Folate + 2 NADH + 2 H+ (R00937, EC 1.5.1.3). Catalysed by dihydrofolate reductase: P303_06530.
Tetrahydrofolate <=> 10-Formyltetrahydrofolate. 10-Formyltetrahydrofolate + H2O <=> Formate + Tetrahydrofolate (R00944, EC 3.5.1.10). Catalysed by formyltetrahydrofolate deformylase: purU (P303_09095).
Folinic acid <=> 5,10-Methenyltetrahydrofolate. ATP + Folinic acid + H+ <=> ADP + Orthophosphate + 5,10-Methenyltetrahydrofolate (R02301, EC 6.3.3.2). Catalysed by 5-formyltetrahydrofolate cyclo-ligase: P303_04130.
Tetrahydrofolate <=> 10-Formyltetrahydrofolate. L-Methionyl-tRNA + 10-Formyltetrahydrofolate <=> Tetrahydrofolate + N-Formylmethionyl-tRNA (R03940, EC 2.1.2.9). Catalysed by methionyl-tRNA formyltransferase: P303_10150.
Tetrahydrofolate <=> 5,10-Methenyltetrahydrofolate. 5'-Phosphoribosylglycinamide + 5,10-Methenyltetrahydrofolate + H2O <=> 5'-Phosphoribosyl-N-formylglycinamide + Tetrahydrofolate (R04326, EC 2.1.2.2). Catalysed by phosphoribosylglycinamide formyltransferase 1: purN.
Folate <=> Tetrahydrofolate. Tetrahydrofolate + 2 NADP+ <=> Folate + 2 NADPH + 2 H+ (R00940, EC 1.5.1.3). Catalysed by dihydrofolate reductase: P303_06530.
Dihydrofolate <=> Folate. Dihydrofolate + NADP+ <=> Folate + NADPH + H+ (R02236, EC 1.5.1.3). Catalysed by dihydrofolate reductase: P303_06530.
P1,P4-Bis(5'-adenosyl)tetraphosphate <=> ADP. P1,P4-Bis(5'-adenosyl)tetraphosphate + H2O <=> 2 ADP (R00125, EC 3.6.1.41). Catalysed by bis(5'-nucleosyl)-tetraphosphatase (symmetrical): P303_05715.
AMP <=> Adenine. AMP + H2O <=> Adenine + D-Ribose 5-phosphate (R00182, EC 3.2.2.4). Catalysed by pyrimidine/purine-5'-nucleotide nucleosidase: P303_08155.
Adenosine <=> Adenine. Adenosine + Orthophosphate <=> Adenine + alpha-D-Ribose 1-phosphate (R01561, EC 2.4.2.1). Catalysed by purine-nucleoside/S-methyl-5'-thioadenosine phosphorylase / adenosine deaminase: P303_10110.
ATP <=> AMP. ATP + H2O <=> AMP + Diphosphate (R00087, EC 3.6.1.9). Catalysed by nucleoside triphosphate diphosphatase: P303_11135.
ATP <=> 3',5'-Cyclic AMP. ATP <=> 3',5'-Cyclic AMP + Diphosphate (R00089, EC 4.6.1.1). Catalysed by adenylate cyclase: P303_06635.
dATP <=> dADP. dATP + Pyruvate <=> dADP + Phosphoenolpyruvate (R01138, EC 2.7.1.40). Catalysed by pyruvate kinase: P303_00615.
dADP <=> dAMP. ATP + dAMP <=> ADP + dADP (R01547, EC 2.7.4.3). Catalysed by adenylate kinase: P303_10715.
dAMP <=> Deoxyadenosine. dAMP + H2O <=> Deoxyadenosine + Orthophosphate (R02088, EC 3.1.3.5). Catalysed by 5'-nucleotidase: P303_03910; 5'/3'-nucleotidase: surE.
L-Methionine <=> L-Methionine S-oxide. L-Methionine + Thioredoxin disulfide + H2O <=> L-Methionine S-oxide + Thioredoxin (R02025, EC 1.8.4.14). Catalysed by L-methionine (R)-S-oxide reductase: P303_02030.
IMP <=> Hypoxanthine. IMP + Diphosphate <=> Hypoxanthine + 5-Phospho-alpha-D-ribose 1-diphosphate (R01132, EC 2.4.2.8). Catalysed by hypoxanthine phosphoribosyltransferase: P303_06625.
Dimethylallyl diphosphate <=> tRNA containing 6-isopentenyladenosine. Dimethylallyl diphosphate + tRNA adenine <=> Diphosphate + tRNA containing 6-isopentenyladenosine (R01122, EC 2.5.1.75). Catalysed by tRNA dimethylallyltransferase: miaA (P303_11600).
3-Methyl-2-oxobutanoic acid <=> L-Valine. L-Valine + Pyruvate <=> 3-Methyl-2-oxobutanoic acid + L-Alanine (R01215, EC 2.6.1.66). Catalysed by alanine-synthesizing transaminase: P303_06795.
D-Fructose 1-phosphate <=> Glycerone phosphate. D-Fructose 1-phosphate <=> Glycerone phosphate + D-Glyceraldehyde (R02568, EC 4.1.2.13). Catalysed by fructose-bisphosphate aldolase, class I: P303_00625.
D-Mannose <=> D-Mannose 6-phosphate. Protein N(pi)-phospho-L-histidine + D-Mannose <=> Protein histidine + D-Mannose 6-phosphate (R02630, EC 2.7.1.191). Catalysed by mannose PTS system EIIA component: P303_03075.
beta-D-Glucose <=> beta-D-Glucose 6-phosphate. ATP + beta-D-Glucose <=> ADP + beta-D-Glucose 6-phosphate (R01600, EC 2.7.1.2). Catalysed by glucokinase: P303_01185, P303_03325.
CTP <=> CMP. CTP + H2O <=> CMP + Diphosphate (R00515, EC 3.6.1.9). Catalysed by nucleoside triphosphate diphosphatase: P303_11135.
CMP <=> Cytosine. CMP + H2O <=> Cytosine + D-Ribose 5-phosphate (R00510, EC 3.2.2.10). Catalysed by pyrimidine/purine-5'-nucleotide nucleosidase: P303_08155.
CMP <=> Cytidine. CMP + H2O <=> Cytidine + Orthophosphate (R00511, EC 3.1.3.5). Catalysed by 5'-nucleotidase: P303_03910; 5'/3'-nucleotidase: surE.
CDP <=> CMP. ATP + CMP <=> ADP + CDP (R00512, EC 2.7.4.25). Catalysed by CMP/dCMP kinase: P303_07025.
dCTP <=> dUTP. dCTP + H2O <=> dUTP + Ammonia (R02325, EC 3.5.4.13). Catalysed by dCTP deaminase: P303_00360.
dUDP <=> dUMP. ATP + dUMP <=> ADP + dUDP (R02098, EC 2.7.4.9). Catalysed by dTMP kinase: P303_07605.
L-Serine <=> L-Cysteine. L-Serine + Hydrogen sulfide <=> L-Cysteine + H2O (R00891, EC 4.2.1.22). Catalysed by cystathionine beta-synthase: P303_07495.
L-Serine <=> 5,10-Methylenetetrahydromethanopterin. L-Serine + 5,6,7,8-Tetrahydromethanopterin <=> 5,10-Methylenetetrahydromethanopterin + Glycine + H2O (R09099, EC 2.1.2.1). Catalysed by glycine hydroxymethyltransferase: glyA.
N-Acetyl-D-glucosamine <=> N-Acetyl-alpha-D-glucosamine 1-phosphate. N-Acetyl-D-glucosamine + ATP <=> N-Acetyl-alpha-D-glucosamine 1-phosphate + ADP (R08968, EC 2.7.1.162, 2.7.1.-). Catalysed by N-acetylmuramate 1-kinase: P303_07555.
Chitobiose <=> N-Acetyl-D-glucosamine. Chitobiose + H2O <=> 2 N-Acetyl-D-glucosamine (R00022, EC 3.2.1.52). Catalysed by beta-N-acetylhexosaminidase: P303_06630; hexosaminidase: P303_00720.
Uroporphyrinogen I <=> Coproporphyrinogen I. Uroporphyrinogen I <=> Coproporphyrinogen I + 4 CO2 (R04972, EC 4.1.1.37). Catalysed by uroporphyrinogen decarboxylase: hemE.
Heme <=> Heme O. Heme + H2O + trans,trans-Farnesyl diphosphate <=> Heme O + Diphosphate (R07411, EC 2.5.1.141). Catalysed by heme o synthase: P303_02575.
Heme O <=> Heme A. Heme O + H2O + 2 Acceptor <=> Heme A + 2 Reduced acceptor (R07412, EC 1.17.99.9). Catalysed by heme a synthase: P303_02570.
Hydroxyproline <=> L-1-Pyrroline-3-hydroxy-5-carboxylate. Hydroxyproline + NAD+ <=> L-1-Pyrroline-3-hydroxy-5-carboxylate + NADH + H+ (R03291, EC 1.5.1.2). Catalysed by pyrroline-5-carboxylate reductase: P303_12185.
Hydroxyproline <=> L-1-Pyrroline-3-hydroxy-5-carboxylate. Hydroxyproline + NADP+ <=> L-1-Pyrroline-3-hydroxy-5-carboxylate + NADPH + H+ (R03293, EC 1.5.1.2). Catalysed by pyrroline-5-carboxylate reductase: P303_12185.
alpha-D-Ribose 1-phosphate <=> D-Ribose 5-phosphate (R01057, EC 5.4.2.2). Catalysed by phosphomannomutase / phosphoglucomutase: P303_10770, P303_11310.
UMP <=> UTP. UTP + H2O <=> UMP + Diphosphate (R00662, EC 3.6.1.9). Catalysed by nucleoside triphosphate diphosphatase: P303_11135.
UMP <=> Uridine. UMP + H2O <=> Uridine + Orthophosphate (R00963, EC 3.1.3.5). Catalysed by 5'-nucleotidase: P303_03910; 5'/3'-nucleotidase: surE.
UMP <=> Uracil. UMP + H2O <=> Uracil + D-Ribose 5-phosphate (R12955, EC 3.2.2.10). Catalysed by pyrimidine/purine-5'-nucleotide nucleosidase: P303_08155.
Thiamin diphosphate <=> Thiamin monophosphate. Thiamin diphosphate + H2O <=> Thiamin monophosphate + Orthophosphate (R00615, EC 3.6.1.-). Catalysed by ribosome biogenesis GTPase / thiamine phosphate phosphatase: P303_07705.
Thiamin diphosphate <=> Thiamin triphosphate. Thiamin diphosphate + ADP <=> Thiamin triphosphate + AMP (R11319, EC 2.7.4.3). Catalysed by adenylate kinase: P303_10715.
Inositol 1-phosphate <=> myo-Inositol. Inositol 1-phosphate + H2O <=> myo-Inositol + Orthophosphate (R01185, EC 3.1.3.25). Catalysed by myo-inositol-1(or 4)-monophosphatase: P303_07210.
Menaquinone <=> Menaquinol. Menaquinone + H+ + NADH <=> Menaquinol + NAD+ (R02964, EC 1.6.5.2). Catalysed by NAD(P)H dehydrogenase (quinone): P303_01410, P303_01590; NAD(P)H dehydrogenase (quinone): P303_10870.
